Arginine and proline metabolism in an organism or community that the file does not name
Subsystem of ZS_bin_23_pep (JianfengLiu1/Biohydrogen_GEMs_iMeta), a genome-scale metabolic model of an organism or community that the file does not name. It holds 13 reactions and 10 genes.
The model file names no subsystems; reactions are grouped by the subsystem or pathway that their identifiers have in BiGG, VMH, KEGG or MetaCyc, so a group may be only a fragment of its pathway.

- N2-Acetyl-L-ornithine + 2-Oxoglutarate ⇌ N-Acetyl-L-glutamate 5-semialdehyde + L-Glutamate in the cytosol. Acetylornithine transaminase (EC 2.6.1.11), encoded by ZS_bin_23_GM001339. Rhea 18049, 18050; KEGG R02283; MetaNetX MNXR95388.
- N-Acetyl-L-glutamate 5-semialdehyde + NADP+ + Phosphate ⇌ N-Acetyl-L-glutamyl 5-phosphate + H+ + NADPH in the cytosol. N-acetyl-g-glutamyl-phosphate reductase (EC 1.2.1.38), encoded by ZS_bin_23_GM001342. Rhea 21588, 21589; KEGG R03443; MetaNetX MNXR95530.
- N-Acetyl-L-glutamate 5-semialdehyde + H2O → Acetate + L-Glutamate 5-semialdehyde in the cytosol. N-acetylornithine deacetylase, no gene assigned. Rhea 30503, 30504; MetaNetX MNXR101860.
- 2-Oxoglutarate + Ornithine ⇌ L-Glutamate 5-semialdehyde + L-Glutamate in the cytosol. Ornithine transaminase (EC 2.6.1.13), no gene assigned. Rhea 25160, 25161; KEGG R00667; MetaNetX MNXR102220.
- Acetyl-CoA + L-Glutamate → N-Acetyl-L-glutamate + CoA + H+ in the cytosol. N-acetylglutamate synthase (EC 2.3.1.1), encoded by ZS_bin_23_GM001341. Rhea 24292, 24293; KEGG R00259; MetaNetX MNXR95259.
- N-Acetyl-L-glutamate + ATP → N-Acetyl-L-glutamyl 5-phosphate + ADP in the cytosol. Acetylglutamate kinase (EC 2.7.2.8), encoded by ZS_bin_23_GM001340. Rhea 14629, 14630; KEGG R02649; MetaNetX MNXR95256.
- ATP + L-Glutamate → ADP + L-Glutamate 5-phosphate in the cytosol. Glutamate 5-kinase (EC 2.7.2.11), encoded by ZS_bin_23_GM000597. Rhea 14877, 14878; KEGG R00239; MetaNetX MNXR100277.
- L-Glutamate 5-phosphate + H+ + NADH → L-Glutamate 5-semialdehyde + NAD+ + Phosphate in the cytosol. Glutamate 5 semialdehyde dehydrogenase (EC 1.2.1.41), no gene assigned. MetaNetX MNXR99898.
- 2 ATP + L-Glutamine + H2O + Bicarbonate → 2 ADP + Carbamoyl phosphate + L-Glutamate + 2 H+ + Phosphate in the cytosol. Carbamoyl-phosphate synthase (glutamine-hydrolysing) (EC 6.3.5.5), encoded by ZS_bin_23_GM000995 or ZS_bin_23_GM000996 or (ZS_bin_23_GM000995 and ZS_bin_23_GM000996). Rhea 18633, 18634; KEGG R00575; MetaNetX MNXR96485.
- Carbamoyl phosphate + Ornithine ⇌ L-Citrulline + H+ + Phosphate in the cytosol. Ornithine carbamoyltransferase (EC 2.1.3.3), encoded by ZS_bin_23_GM001121. Rhea 19513, 19514; KEGG R01398; MetaNetX MNXR102137.
- L-Aspartate + ATP + L-Citrulline → AMP + N(omega)-(L-Arginino)succinate + H+ + Diphosphate in the cytosol. Argininosuccinate synthase (EC 6.3.4.5), encoded by ZS_bin_23_GM001123. Rhea 10932, 10933; KEGG R01954; MetaNetX MNXR138060.
- N(omega)-(L-Arginino)succinate ⇌ L-Arginine + Fumarate in the cytosol. Argininosuccinate lyase (EC 4.3.2.1), encoded by ZS_bin_23_GM001122. Rhea 24020, 24021; KEGG R01086; MetaNetX MNXR138059.
- Ornithine → Ammonium + L-Proline in the cytosol. Ornithine cyclodeaminase (EC 4.3.1.12), no gene assigned. Rhea http://identifiers.org/rhea/24368,http://identifiers.org/rhea/24369,http://identifiers.org/rhea/24370,http://identifiers.org/rhea/24371.

Genes: ZS_bin_23_GM001340, ZS_bin_23_GM001341, ZS_bin_23_GM001339, ZS_bin_23_GM001342, ZS_bin_23_GM001122, ZS_bin_23_GM001123, ZS_bin_23_GM000995, ZS_bin_23_GM000996, ZS_bin_23_GM000597, ZS_bin_23_GM001121